Skeletal Muscle ['T1(81358)'] (ACabbia/tissueModels-distance): COA SYNTHESIS
Organism: an organism or community that the file does not name
7 reactions and 9 genes.
The model file names no subsystems; reactions are grouped by the subsystem or pathway that their identifiers have in BiGG, VMH, KEGG or MetaCyc, so a group may be only a fragment of its pathway.

1. ATP:pantothenate 4-phosphotransferase Pantothenate and CoA biosynthesis EC:2.7.1.33, EC 2.7.1.34
   ATP(4-) + pantetheine => ADP(3-) + proton + pantetheine 4'-phosphate(2-)  (mitochondrion)
   Genes: HGNC:15894 or HGNC:19365 or HGNC:19366 or HGNC:8598

2. N-[(R)-4-Phosphopantothenoyl]-L-cysteine carboxy-lyase Pantothenate and CoA biosynthesis EC:4.1.1.36
   N-[(R)-4-phosphonatopantothenoyl]-L-cysteinate(3-) + proton <=> carbon dioxide + pantetheine 4'-phosphate(2-)  (mitochondrion)
   Genes: HGNC:28107

3. N-((R)-Pantothenoyl)-L-cysteine carboxy-lyase Pantothenate and CoA biosynthesis EC:4.1.1.30
   N-[(R)-pantothenoyl]-L-cysteinate + proton => carbon dioxide + pantetheine  (cytoplasm)

4. ATP:pantothenate 4-phosphotransferase Pantothenate and CoA biosynthesis EC:2.7.1.33
   ATP(4-) + pantetheine <=> ADP(3-) + proton + pantetheine 4'-phosphate(2-)  (cytoplasm)
   Genes: HGNC:15894 or HGNC:19365 or HGNC:19366 or HGNC:8598

5. Phosphopantetheine adenylyltransferase (EC 2.7.7.3)
   ATP(4-) + proton + pantetheine 4'-phosphate(2-) => 3'-dephospho-CoA(2-) + diphosphate(3-)  (cytoplasm)
   Genes: HGNC:29932

6. Dephospho-CoA nucleotidohydrolase Pantothenate and CoA biosynthesis EC:3.6.1.9
   3'-dephospho-CoA(2-) + water <=> AMP(2-) + 2 proton + pantetheine 4'-phosphate(2-)  (cytoplasm)
   Genes: HGNC:3356 or HGNC:3358

7. (R)-4-Phosphopantothenate:L-cysteine ligase EC:6.3.2.5
   (R)-4'-phosphonatopantothenate(3-) + CTP(4-) + L-cysteine => N-[(R)-4-phosphonatopantothenoyl]-L-cysteinate(3-) + CMP(2-) + proton + diphosphate(3-)  (cytoplasm)
   Genes: HGNC:25686

Genes: HGNC:29932, HGNC:15894, HGNC:19365, HGNC:19366, HGNC:8598, HGNC:3356, HGNC:3358, HGNC:28107, HGNC:25686